One subsystem of KBase model GCF_000011305.1, a genome-scale metabolic model of Corynebacterium efficiens YS-314: 12 reactions and 15 genes.
The model file names no subsystems; reactions are grouped by the subsystem or pathway that their identifiers have in BiGG, VMH, KEGG or MetaCyc, so a group may be only a fragment of its pathway.

reaction | equation | compartment | EC | gene rule | PMID
5-Amino-2-oxopentanoate:2-oxoglutarate aminotransferase | 2-Oxoglutarate + L-histidinol-phosphate <=> L-Glutamate + imidazole acetol-phosphate | cytosol | 2.6.1.9 | CE_RS01215 and CE_RS09950 | -
N-Formimino-L-glutamate formiminohydrolase | L-Glutamate + Formamide => H2O + N-Formimino-L-glutamate | cytosol | 3.5.3.8 | CE_RS06310 | -
1-(5-phospho-D-ribosyl)-ATP:diphosphate phospho-alpha-D-ribosyl-transferase | ATP + PRPP => PPi + H+ + Phosphoribosyl-ATP | cytosol | 2.4.2.17 | CE_RS08140 | -
Phosphoribosyl-ATP pyrophosphohydrolase | H2O + Phosphoribosyl-ATP => PPi + 2 H+ + Phosphoribosyl-AMP | cytosol | 3.6.1.31 | CE_RS08150 and CE_RS08145 and CE_RS09905 | -
1-(5-phospho-D-ribosyl)-AMP 1,6-hydrolase | H2O + Phosphoribosyl-AMP <=> phosphoribosylformiminoaicar-phosphate | cytosol | 3.5.4.19 | CE_RS08150 and CE_RS08145 and CE_RS09905 | -
N-(5'-Phospho-D-ribosylformimino)-5-amino-1- (5''-phospho-D-ribosyl)-4-imidazolecarboxamide ketol-isomerase | H+ + phosphoribosylformiminoaicar-phosphate <=> phosphoribulosylformimino-AICAR-phosphate | cytosol | 5.3.1.16 | CE_RS09920 | -
Imidazole-glycerol-3-phosphate synthase | L-Glutamine + phosphoribulosylformimino-AICAR-phosphate => L-Glutamate + 2 H+ + D-erythro-imidazol-glycerol-phosphate + AICAR | cytosol | 2.4.2.-, 4.1.3.-, 4.3.2.10 | CE_RS09925 and CE_RS09910 | -
D-erythro-1-(Imidazol-4-yl)glycerol 3-phosphate hydro-lyase | D-erythro-imidazol-glycerol-phosphate => H2O + imidazole acetol-phosphate | cytosol | 4.2.1.19 | CE_RS09945 | -
L-Histidinol-phosphate phosphohydrolase | H2O + L-histidinol-phosphate => Phosphate + L-Histidinol | cytosol | 3.1.3.15 | CE_RS04160 and CE_RS09915 | -
L-Histidinol:NAD+ oxidoreductase | NAD + L-Histidinol <=> NADH + H+ + L-Histidinal | cytosol | 1.1.1.23 | CE_RS09955 | -
L-Histidinal:NAD+ oxidoreductase | H2O + NAD + L-Histidinal => NADH + 2 H+ + L-Histidine | cytosol | 1.1.1.23 | CE_RS09955 | -
Imidazole acetaldehyde:NAD+ oxidoreductase | H2O + NAD + Imidazole acetaldehyde => NADH + 2 H+ + 4-Imidazoleacetate | cytosol | 1.2.1.3 | CE_RS12995 | -

Subsystem: Histidine metabolism